One subsystem of AGORA2 Bacillus cereus BAG3O 2, a genome-scale metabolic model of Bacillus cereus BAG3O 2, version 2.01: 14 reactions and 32 genes.

1. 5aizc decarboxylase, EC 4.1.1.21
   5-amino-1-(5-phospho-D-ribosyl)imidazole-4-carboxylate + proton → 5-amino-1-(5-phospho-D-ribosyl)imidazole + Carbon dioxide  (cytosol)
   Genes: (IE1_RS26175 and IE1_RS26180) or IE1_RS26175 or IE1_RS26180

2. 5-Hydroxyisourate amidohydrolase
   5-Hydroxyisourate + Water ⇌ 5-Hydroxy-2-oxo-4-ureido-2,5-dihydro-1H-imidazole-5-carboxylate + proton  (cytosol)
   Genes: WP_000139957.1 or WP_001108367.1 or IE1_RS08360

3. adenosine hydrolase, EC 3.2.2.8
   Adenosine + Water → Adenine + D-ribose  (cytosol)
   Genes: IE1_RS15005 or IE1_RS16265 or IE1_RS10015 or WP_001125054.1 or IE1_RS13520 or WP_001223681.1 or IE1_RS02240 or IE1_RS14570

4. Purine-Nucleoside Phosphorylase (Deoxyadenosine), EC 2.4.2.1
   2-deoxyadenosine + hydrogenphosphate ⇌ 2-Deoxy-D-ribose 1-phosphate + Adenine  (cytosol)
   Genes: (IE1_RS07335 or IE1_RS03065 or IE1_RS20545) or (WP_001078446.1 or WP_000110705.1)

5. Purine-Nucleoside Phosphorylase (Deoxyguanosine), EC 2.4.2.1, 2.4.2.4
   Deoxyguanosine + hydrogenphosphate ⇌ 2-Deoxy-D-ribose 1-phosphate + Guanine  (cytosol)
   Genes: (IE1_RS03065 or IE1_RS07335 or IE1_RS20545) or (WP_001078446.1 or WP_000110705.1)

6. Purine-Nucleoside Phosphorylase (Deoxyinosine), EC 2.4.2.1, 2.4.2.4
   Deoxyinosine + hydrogenphosphate ⇌ 2-Deoxy-D-ribose 1-phosphate + Hypoxanthine  (cytosol)
   Genes: (IE1_RS03065 or IE1_RS07335 or IE1_RS20545) or (WP_001078446.1 or WP_000110705.1)

7. Purine-Nucleoside Phosphorylase (Inosine), EC 2.4.2.1, 2.4.2.15
   Inosine + hydrogenphosphate ⇌ Hypoxanthine + alpha-D-Ribose 1-phosphate  (cytosol)
   Genes: (IE1_RS03065 or IE1_RS07335 or IE1_RS20545) or (WP_001078446.1 or WP_000110705.1) or WP_001092207.1

8. Purine nucleoside:orthophosphate ribosyltransferase
   Nebularine + hydrogenphosphate ⇌ Purine + alpha-D-Ribose 1-phosphate  (cytosol)
   Genes: WP_000110705.1 or WP_001078446.1

9. Purine-Nucleoside Phosphorylase (Guanosine), EC 2.4.2.1, 2.4.2.15
   Guanosine + hydrogenphosphate ⇌ Guanine + alpha-D-Ribose 1-phosphate  (cytosol)
   Genes: (IE1_RS07335 or IE1_RS03065 or IE1_RS20545) or (WP_001078446.1 or WP_000110705.1) or WP_001092207.1

10. Urate-3-ribonucleoside:orthophosphate D-ribosyltransferase
   hydrogenphosphate + Urate-3-ribonucleoside ⇌ alpha-D-Ribose 1-phosphate + Urate  (cytosol)
   Genes: IE1_RS18770 or WP_001983022.1 or WP_001243069.1 or IE1_RS07340

11. Allantoate amidinohydrolase, EC 3.5.3.4
   allantoate + Water ⇌ (-)-Ureidoglycolate + Urea  (cytosol)
   Genes: WP_000399827.1

12. 5-Nucleotidase (IMP), EC 3.1.3.5, 3.1.3.99
   Water + IMP → Inosine + hydrogenphosphate  (cytosol)
   Genes: IE1_RS07265 or IE1_RS12270

13. xanthine phosphoribosyltransferase, EC 2.4.2.22, 2.4.2.8
   5-Phospho-alpha-D-ribose 1-diphosphate + Xanthine → Diphosphate + Xanthosine 5-phosphate  (cytosol)
   Genes: (IE1_RS03680 or IE1_RS00070) or (IE1_RS20030 or WP_000866496.1)

14. Xanthine:Oxygen Oxidoreductase, EC 1.17.3.2
   Water + O2 + Xanthine → Hydrogen peroxide + Urate  (cytosol)
   Genes: WP_000940074.1 or WP_001065548.1

Genes: IE1_RS26175, IE1_RS26180, WP_000139957.1, WP_001108367.1, IE1_RS08360, IE1_RS15005, IE1_RS16265, IE1_RS10015, WP_001125054.1, IE1_RS13520, WP_001223681.1, IE1_RS02240, IE1_RS14570, WP_000399827.1, IE1_RS07265, IE1_RS12270, WP_000110705.1, WP_001078446.1, IE1_RS07335, IE1_RS03065, IE1_RS20545, WP_001092207.1, IE1_RS18770, WP_001983022.1, WP_001243069.1, IE1_RS07340, IE1_RS03680, IE1_RS00070, IE1_RS20030, WP_000866496.1, WP_000940074.1, WP_001065548.1

Subsystem: Purine catabolism